Path2Models BMID000000140467: Propanoate metabolism
Organism: Marinomonas mediterranea (strain ATCC 700492 / JCM 21426 / NBRC 103028 / MMB-1)
21 reactions and 22 genes.
The model assigns no subsystems; reactions are grouped by the KEGG pathway of their KEGG reaction, so a group may be only a fragment of its pathway. Arrows are two-way because the pipeline did not curate directions.

- CoA + acetoacetyl-CoA(4-) ⇌ 2 acetyl-CoA(4-) in the intracellular. Acetyl-CoA:acetyl-CoA C-acetyltransferase (EC 2.3.1.16, 2.3.1.9), encoded by Marme_0433.
- CoA + 3-oxopropanoate + NAD(+) ⇌ NADH(2-) + CO(2) + acetyl-CoA(4-) in the intracellular. 3-Oxopropanoate:NAD+ oxidoreductase (decarboxylating, CoA-acetylating) (EC 1.2.1.-, 1.2.1.18, 1.2.1.27), encoded by Marme_2351 or Marme_3441 or MetaCyc_GCPW_2410_MONOMER.
- CO(2) + acetyl-CoA(4-) + NADPH ⇌ CoA + 3-oxopropanoate + NADP(+) in the intracellular. 3-Oxopropanoate:NADP+ oxidoreductase (decarboxylating, CoA-acetylating) (EC 1.2.1.-, 1.2.1.18), encoded by Marme_2351 or Marme_3441.
- 3-oxopropanoate + L-alanine zwitterion ⇌ beta-alanine zwitterion + pyruvate in the intracellular. L-Alanine:3-oxopropanoate aminotransferase (EC 2.6.1.18), encoded by Marme_2927 or MetaCyc_GCPW_3002_MONOMER.
- 3-oxopropanoate + L-glutamate ⇌ beta-alanine zwitterion + 2-oxoglutarate in the intracellular. beta-alanine:2-oxoglutarate aminotransferase (EC 2.6.1.19, 2.6.1.55), encoded by Marme_2927.
- H(+) + malonyl-CoA(5-) + NADPH ⇌ CoA + 3-oxopropanoate + NADP(+) in the intracellular. 3-oxopropanoate:NADP+ oxidoreductase (CoA-malonylating) (EC 1.2.1.-, 1.2.1.18, 1.2.1.75), encoded by Marme_2351 or Marme_3441.
- acetate + propionyl-CoA(4-) ⇌ acetyl-CoA(4-) + propionate in the intracellular. Acetyl-CoA:propanoate CoA-transferase (EC 2.8.3.1), encoded by Marme_2605.
- H(+) + malonyl-CoA(5-) + ADP + phosphate ⇌ acetyl-CoA(4-) + ATP + bicarbonate in the intracellular. Acetyl-CoA:carbon-dioxide ligase (ADP-forming) (EC 6.4.1.2), encoded by Marme_1160 or Marme_2075 or Marme_3087 or Marme_3088.
- H(+) + ATP + propionate ⇌ diphosphate(3-) + propanoyl-AMP(1-) in the intracellular. ATP:propanoate adenylyltransferase (EC 2.8.3.1, 6.2.1.1, 6.2.1.17), encoded by Marme_3118.
- H(+) + AMP + propionyl-CoA(4-) ⇌ CoA + propanoyl-AMP(1-) in the intracellular. Propionyladenylate:CoA propionyltransferase (EC 6.2.1.1, 6.2.1.17), encoded by Marme_3118.
- ATP + propionate ⇌ propanoyl phosphate + ADP in the intracellular. ATP:propanoate phosphotransferase (EC 2.7.2.1, 2.7.2.15), encoded by Marme_2038.
- CoA + propanoyl phosphate ⇌ propionyl-CoA(4-) + phosphate in the intracellular. propanoyl-CoA:phosphate propanoyltransferase (EC 2.3.1.8, 2.3.1.n10), encoded by Marme_2037.
- CoA + NAD(+) + (S)-methylmalonate semialdehyde ⇌ NADH(2-) + CO(2) + propionyl-CoA(4-) in the intracellular. (S)-Methylmalonate semialdehyde:NAD+ oxidoreductase (CoA-propanoylating) (EC 1.2.1.27), encoded by Marme_2351 or Marme_3441.
- H(+) + NADH(2-) + (R)-methylmalonyl-CoA(5-) ⇌ CoA + NAD(+) + (S)-methylmalonate semialdehyde in the intracellular. 3-Oxopropanoate:NAD+ oxidoreductase (decarboxylating, CoA-acetylating) (EC 1.2.1.18), encoded by Marme_2351 or Marme_3441.
- H(+) + NADH(2-) + propanal ⇌ propan-1-ol + NAD(+) in the intracellular. Propane-1,3-diol:NAD+ 1-oxidoreductase (EC 1.1.1.1, 1.1.1.202), encoded by MetaCyc_GCPW_2411_MONOMER or MetaCyc_GCPW_3549_MONOMER.
- (S)-lactate + propionyl-CoA(4-) ⇌ lactoyl-CoA(4-) + propionate in the intracellular. lactoyl-CoA:propanoate CoA-transferase (EC 2.8.3.1), encoded by Marme_2605.
- H2O + acryloyl-CoA(4-) ⇌ 3-hydroxypropanoyl-CoA(4-) in the intracellular. 3-Hydroxypropionyl-CoA hydro-lyase (EC 4.2.1.116, 4.2.1.17), encoded by Marme_2899.
- methylglyoxal + phosphate ⇌ glycerone phosphate in the intracellular. glycerone-phosphate phosphate-lyase (methylglyoxal-forming) (EC 4.2.3.3), encoded by Marme_3419 or MetaCyc_GCPW_3506_MONOMER.
- (2S,3R)-3-hydroxybutane-1,2,3-tricarboxylate ⇌ (Z)-but-2-ene-1,2,3-tricarboxylate + H2O in the intracellular. (2S,3R)-3-Hydroxybutane-1,2,3-tricarboxylate hydro-lyase (EC 4.2.1.99), encoded by Marme_2269.
- ADP + phosphate + succinyl-CoA(5-) ⇌ CoA + succinate(2-) + ATP in the intracellular. Succinate:CoA ligase (ADP-forming) (EC 6.2.1.4, 6.2.1.5), encoded by Marme_1516 or Marme_1517.
- H(+) + CoA + succinate(2-) + GTP ⇌ GDP(2-) + phosphate + succinyl-CoA(5-) in the intracellular. Succinate:CoA ligase (GDP-forming) (EC 6.2.1.4), encoded by Marme_1516 or Marme_1517.